NAD phosphorylation and transhydrogenation in an organism or community that the file does not name
Subsystem of BP (cumbof/muODE), a genome-scale metabolic model of an organism or community that the file does not name. It holds 8 reactions and 3 genes.

1. ATP:NAD+ 2'-phosphotransferase (rxn00077_c0), EC 2.7.1.23
   ATP + NAD -> H+ + ADP + NADP  (cytosol)
   Genes: ABXX02000003_1_348
   KEGG R00104; MetaNetX MNXR101882

2. NADPH:NAD+ oxidoreductase (B-specific) (rxn00083_c0), EC 7.1.1.1
   NAD + NADPH <-> NADP + NADH  (cytosol)
   Genes: ABXX02000003_1_139 and ABXX02000003_1_141
   KEGG R00112; MetaNetX MNXR101898

3. NAD(P) transhydrogenase (periplasm) (rxn09295_c0), EC 7.1.1.1
   NADP [cytosol] + NADH [cytosol] + 2 H+ [extracellular space] -> 2 H+ [cytosol] + NAD [cytosol] + NADPH [cytosol]
   Genes: ABXX02000003_1_139 and ABXX02000003_1_141

4. NAD kinase (GTP) (rxn10056_c0), EC 2.7.1.23
   NAD + GTP -> H+ + NADP + GDP  (cytosol)
   Genes: ABXX02000003_1_348

5. NAD kinase (dATP) (rxn10057_c0), EC 2.7.1.23
   NAD + dATP -> H+ + NADP + dADP  (cytosol)
   Genes: ABXX02000003_1_348

6. NAD kinase (dGTP) (rxn10058_c0), EC 2.7.1.23
   NAD + dGTP -> H+ + NADP + dGDP  (cytosol)
   Genes: ABXX02000003_1_348

7. NAD kinase (dCTP) (rxn10059_c0), EC 2.7.1.23
   NAD + dCTP -> H+ + NADP + dCDP  (cytosol)
   Genes: ABXX02000003_1_348

8. NAD kinase (dTTP) (rxn10060_c0), EC 2.7.1.23
   NAD + TTP -> H+ + NADP + dTDP  (cytosol)
   Genes: ABXX02000003_1_348